The Consensus Genome-Scale Metabolic Model of Yeast (hongzhonglu/digital_cell_course): Transport [erm, lp]
Organism: Saccharomyces cerevisiae S288C
78 reactions.

1. laurate transport, ER membrane-lipid particle (r_3681)
   laurate [endoplasmic reticulum membrane] ⇌ laurate [lipid particle]
   MetaNetX MNXR135773

2. myristate transport, ER membrane-lipid particle (r_3682)
   myristate [endoplasmic reticulum membrane] ⇌ myristate [lipid particle]
   MetaNetX MNXR128297

3. lignoceric acid transport, ER membrane-lipid particle (r_3683)
   lignoceric acid [endoplasmic reticulum membrane] ⇌ lignoceric acid [lipid particle]
   MetaNetX MNXR128298

4. cerotic acid transport, ER membrane-lipid particle (r_3684)
   cerotic acid [endoplasmic reticulum membrane] ⇌ cerotic acid [lipid particle]
   MetaNetX MNXR136128

5. TAG (1-16:0, 2-16:1, 3-16:0) transport, ER membrane-lipid particle (r_3685)
   triglyceride (1-16:0, 2-16:1, 3-16:0) [endoplasmic reticulum membrane] ⇌ triglyceride (1-16:0, 2-16:1, 3-16:0) [lipid particle]

6. TAG (1-16:0, 2-16:1, 3-16:1) transport, ER membrane-lipid particle (r_3686)
   triglyceride (1-16:0, 2-16:1, 3-16:1) [endoplasmic reticulum membrane] ⇌ triglyceride (1-16:0, 2-16:1, 3-16:1) [lipid particle]

7. TAG (1-16:0, 2-16:1, 3-18:0) transport, ER membrane-lipid particle (r_3687)
   triglyceride (1-16:0, 2-16:1, 3-18:0) [endoplasmic reticulum membrane] ⇌ triglyceride (1-16:0, 2-16:1, 3-18:0) [lipid particle]

8. TAG (1-16:0, 2-16:1, 3-18:1) transport, ER membrane-lipid particle (r_3688)
   triglyceride (1-16:0, 2-16:1, 3-18:1) [endoplasmic reticulum membrane] ⇌ triglyceride (1-16:0, 2-16:1, 3-18:1) [lipid particle]

9. TAG (1-16:1, 2-16:1, 3-16:0) transport, ER membrane-lipid particle (r_3689)
   triglyceride (1-16:1, 2-16:1, 3-16:0) [endoplasmic reticulum membrane] ⇌ triglyceride (1-16:1, 2-16:1, 3-16:0) [lipid particle]

10. TAG (1-16:1, 2-16:1, 3-16:1) transport, ER membrane-lipid particle (r_3690)
   triglyceride (1-16:1, 2-16:1, 3-16:1) [endoplasmic reticulum membrane] ⇌ triglyceride (1-16:1, 2-16:1, 3-16:1) [lipid particle]

11. TAG (1-16:1, 2-16:1, 3-18:0) transport, ER membrane-lipid particle (r_3691)
   triglyceride (1-16:1, 2-16:1, 3-18:0) [endoplasmic reticulum membrane] ⇌ triglyceride (1-16:1, 2-16:1, 3-18:0) [lipid particle]

12. TAG (1-16:1, 2-16:1, 3-18:1) transport, ER membrane-lipid particle (r_3692)
   triglyceride (1-16:1, 2-16:1, 3-18:1) [endoplasmic reticulum membrane] ⇌ triglyceride (1-16:1, 2-16:1, 3-18:1) [lipid particle]

13. TAG (1-18:0, 2-16:1, 3-16:0) transport, ER membrane-lipid particle (r_3693)
   triglyceride (1-18:0, 2-16:1, 3-16:0) [endoplasmic reticulum membrane] ⇌ triglyceride (1-18:0, 2-16:1, 3-16:0) [lipid particle]

14. TAG (1-18:0, 2-16:1, 3-16:1) transport, ER membrane-lipid particle (r_3694)
   triglyceride (1-18:0, 2-16:1, 3-16:1) [endoplasmic reticulum membrane] ⇌ triglyceride (1-18:0, 2-16:1, 3-16:1) [lipid particle]

15. TAG (1-18:0, 2-16:1, 3-18:0) transport, ER membrane-lipid particle (r_3695)
   triglyceride (1-18:0, 2-16:1, 3-18:0) [endoplasmic reticulum membrane] ⇌ triglyceride (1-18:0, 2-16:1, 3-18:0) [lipid particle]

16. TAG (1-18:0, 2-16:1, 3-18:1) transport, ER membrane-lipid particle (r_3696)
   triglyceride (1-18:0, 2-16:1, 3-18:1) [endoplasmic reticulum membrane] ⇌ triglyceride (1-18:0, 2-16:1, 3-18:1) [lipid particle]

17. TAG (1-18:1, 2-16:1, 3-16:0) transport, ER membrane-lipid particle (r_3697)
   triglyceride (1-18:1, 2-16:1, 3-16:0) [endoplasmic reticulum membrane] ⇌ triglyceride (1-18:1, 2-16:1, 3-16:0) [lipid particle]

18. TAG (1-18:1, 2-16:1, 3-16:1) transport, ER membrane-lipid particle (r_3698)
   triglyceride (1-18:1, 2-16:1, 3-16:1) [endoplasmic reticulum membrane] ⇌ triglyceride (1-18:1, 2-16:1, 3-16:1) [lipid particle]

19. TAG (1-18:1, 2-16:1, 3-18:0) transport, ER membrane-lipid particle (r_3699)
   triglyceride (1-18:1, 2-16:1, 3-18:0) [endoplasmic reticulum membrane] ⇌ triglyceride (1-18:1, 2-16:1, 3-18:0) [lipid particle]

20. TAG (1-18:1, 2-16:1, 3-18:1) transport, ER membrane-lipid particle (r_3700)
   triglyceride (1-18:1, 2-16:1, 3-18:1) [endoplasmic reticulum membrane] ⇌ triglyceride (1-18:1, 2-16:1, 3-18:1) [lipid particle]

21. TAG (1-16:0, 2-18:1, 3-16:0) transport, ER membrane-lipid particle (r_3701)
   triglyceride (1-16:0, 2-18:1, 3-16:0) [endoplasmic reticulum membrane] ⇌ triglyceride (1-16:0, 2-18:1, 3-16:0) [lipid particle]

22. TAG (1-16:0, 2-18:1, 3-16:1) transport, ER membrane-lipid particle (r_3702)
   triglyceride (1-16:0, 2-18:1, 3-16:1) [endoplasmic reticulum membrane] ⇌ triglyceride (1-16:0, 2-18:1, 3-16:1) [lipid particle]

23. TAG (1-16:0, 2-18:1, 3-18:0) transport, ER membrane-lipid particle (r_3703)
   triglyceride (1-16:0, 2-18:1, 3-18:0) [endoplasmic reticulum membrane] ⇌ triglyceride (1-16:0, 2-18:1, 3-18:0) [lipid particle]

24. TAG (1-16:0, 2-18:1, 3-18:1) transport, ER membrane-lipid particle (r_3704)
   triglyceride (1-16:0, 2-18:1, 3-18:1) [endoplasmic reticulum membrane] ⇌ triglyceride (1-16:0, 2-18:1, 3-18:1) [lipid particle]

25. TAG (1-16:1, 2-18:1, 3-16:0) transport, ER membrane-lipid particle (r_3705)
   triglyceride (1-16:1, 2-18:1, 3-16:0) [endoplasmic reticulum membrane] ⇌ triglyceride (1-16:1, 2-18:1, 3-16:0) [lipid particle]

26. TAG (1-16:1, 2-18:1, 3-16:1) transport, ER membrane-lipid particle (r_3706)
   triglyceride (1-16:1, 2-18:1, 3-16:1) [endoplasmic reticulum membrane] ⇌ triglyceride (1-16:1, 2-18:1, 3-16:1) [lipid particle]

27. TAG (1-16:1, 2-18:1, 3-18:0) transport, ER membrane-lipid particle (r_3707)
   triglyceride (1-16:1, 2-18:1, 3-18:0) [endoplasmic reticulum membrane] ⇌ triglyceride (1-16:1, 2-18:1, 3-18:0) [lipid particle]

28. TAG (1-16:1, 2-18:1, 3-18:1) transport, ER membrane-lipid particle (r_3708)
   triglyceride (1-16:1, 2-18:1, 3-18:1) [endoplasmic reticulum membrane] ⇌ triglyceride (1-16:1, 2-18:1, 3-18:1) [lipid particle]

29. TAG (1-18:0, 2-18:1, 3-16:0) transport, ER membrane-lipid particle (r_3709)
   triglyceride (1-18:0, 2-18:1, 3-16:0) [endoplasmic reticulum membrane] ⇌ triglyceride (1-18:0, 2-18:1, 3-16:0) [lipid particle]

30. TAG (1-18:0, 2-18:1, 3-16:1) transport, ER membrane-lipid particle (r_3710)
   triglyceride (1-18:0, 2-18:1, 3-16:1) [endoplasmic reticulum membrane] ⇌ triglyceride (1-18:0, 2-18:1, 3-16:1) [lipid particle]

31. TAG (1-18:0, 2-18:1, 3-18:0) transport, ER membrane-lipid particle (r_3711)
   triglyceride (1-18:0, 2-18:1, 3-18:0) [endoplasmic reticulum membrane] ⇌ triglyceride (1-18:0, 2-18:1, 3-18:0) [lipid particle]

32. TAG (1-18:0, 2-18:1, 3-18:1) transport, ER membrane-lipid particle (r_3712)
   triglyceride (1-18:0, 2-18:1, 3-18:1) [endoplasmic reticulum membrane] ⇌ triglyceride (1-18:0, 2-18:1, 3-18:1) [lipid particle]

33. TAG (1-18:1, 2-18:1, 3-16:0) transport, ER membrane-lipid particle (r_3713)
   triglyceride (1-18:1, 2-18:1, 3-16:0) [endoplasmic reticulum membrane] ⇌ triglyceride (1-18:1, 2-18:1, 3-16:0) [lipid particle]

34. TAG (1-18:1, 2-18:1, 3-16:1) transport, ER membrane-lipid particle (r_3714)
   triglyceride (1-18:1, 2-18:1, 3-16:1) [endoplasmic reticulum membrane] ⇌ triglyceride (1-18:1, 2-18:1, 3-16:1) [lipid particle]

35. TAG (1-18:1, 2-18:1, 3-18:0) transport, ER membrane-lipid particle (r_3715)
   triglyceride (1-18:1, 2-18:1, 3-18:0) [endoplasmic reticulum membrane] ⇌ triglyceride (1-18:1, 2-18:1, 3-18:0) [lipid particle]

36. TAG (1-18:1, 2-18:1, 3-18:1) transport, ER membrane-lipid particle (r_3716)
   triglyceride (1-18:1, 2-18:1, 3-18:1) [endoplasmic reticulum membrane] ⇌ triglyceride (1-18:1, 2-18:1, 3-18:1) [lipid particle]

37. episterol transport, ER membrane-lipid particle (r_3717)
   episterol [endoplasmic reticulum membrane] ⇌ episterol [lipid particle]
   MetaNetX MNXR97944

38. fecosterol transport, ER membrane-lipid particle (r_3718)
   fecosterol [endoplasmic reticulum membrane] ⇌ fecosterol [lipid particle]
   MetaNetX MNXR99529

39. lanosterol transport, ER membrane-lipid particle (r_3719)
   lanosterol [endoplasmic reticulum membrane] ⇌ lanosterol [lipid particle]
   MetaNetX MNXR101014

40. zymosterol transport, ER membrane-lipid particle (r_3720)
   zymosterol [endoplasmic reticulum membrane] ⇌ zymosterol [lipid particle]
   MetaNetX MNXR105285

41. ergosteryl palmitoleate transport, ER membrane-lipid particle (r_3721)
   ergosteryl palmitoleate [endoplasmic reticulum membrane] ⇌ ergosteryl palmitoleate [lipid particle]

42. ergosteryl oleate transport, ER membrane-lipid particle (r_3722)
   ergosteryl oleate [endoplasmic reticulum membrane] ⇌ ergosteryl oleate [lipid particle]

43. episteryl palmitoleate transport, ER membrane-lipid particle (r_3723)
   episteryl palmitoleate [endoplasmic reticulum membrane] ⇌ episteryl palmitoleate [lipid particle]

44. episteryl oleate transport, ER membrane-lipid particle (r_3724)
   episteryl oleate [endoplasmic reticulum membrane] ⇌ episteryl oleate [lipid particle]

45. fecosteryl palmitoleate transport, ER membrane-lipid particle (r_3725)
   fecosteryl palmitoleate [endoplasmic reticulum membrane] ⇌ fecosteryl palmitoleate [lipid particle]

46. fecosteryl oleate transport, ER membrane-lipid particle (r_3726)
   fecosteryl oleate [endoplasmic reticulum membrane] ⇌ fecosteryl oleate [lipid particle]

47. lanosteryl palmitoleate transport, ER membrane-lipid particle (r_3727)
   lanosteryl palmitoleate [endoplasmic reticulum membrane] ⇌ lanosteryl palmitoleate [lipid particle]

48. lanosteryl oleate transport, ER membrane-lipid particle (r_3728)
   lanosteryl oleate [endoplasmic reticulum membrane] ⇌ lanosteryl oleate [lipid particle]

49. zymosteryl palmitoleate transport, ER membrane-lipid particle (r_3729)
   zymosteryl palmitoleate [endoplasmic reticulum membrane] ⇌ zymosteryl palmitoleate [lipid particle]

50. zymosteryl oleate transport, ER membrane-lipid particle (r_3730)
   zymosteryl oleate [endoplasmic reticulum membrane] ⇌ zymosteryl oleate [lipid particle]

51. phosphatidylcholine (1-16:0, 2-16:1) transport, ER membrane-lipid particle (r_3731)
   phosphatidylcholine (1-16:0, 2-16:1) [endoplasmic reticulum membrane] ⇌ phosphatidylcholine (1-16:0, 2-16:1) [lipid particle]

52. phosphatidylcholine (1-16:1, 2-16:1) transport, ER membrane-lipid particle (r_3732)
   phosphatidylcholine (1-16:1, 2-16:1) [endoplasmic reticulum membrane] ⇌ phosphatidylcholine (1-16:1, 2-16:1) [lipid particle]

53. phosphatidylcholine (1-18:0, 2-16:1) transport, ER membrane-lipid particle (r_3733)
   phosphatidylcholine (1-18:0, 2-16:1) [endoplasmic reticulum membrane] ⇌ phosphatidylcholine (1-18:0, 2-16:1) [lipid particle]

54. phosphatidylcholine (1-18:1, 2-16:1) transport, ER membrane-lipid particle (r_3734)
   phosphatidylcholine (1-18:1, 2-16:1) [endoplasmic reticulum membrane] ⇌ phosphatidylcholine (1-18:1, 2-16:1) [lipid particle]

55. phosphatidylcholine (1-16:0, 2-18:1) transport, ER membrane-lipid particle (r_3735)
   phosphatidylcholine (1-16:0, 2-18:1) [endoplasmic reticulum membrane] ⇌ phosphatidylcholine (1-16:0, 2-18:1) [lipid particle]

56. phosphatidylcholine (1-16:1, 2-18:1) transport, ER membrane-lipid particle (r_3736)
   phosphatidylcholine (1-16:1, 2-18:1) [endoplasmic reticulum membrane] ⇌ phosphatidylcholine (1-16:1, 2-18:1) [lipid particle]

57. phosphatidylcholine (1-18:0, 2-18:1) transport, ER membrane-lipid particle (r_3737)
   phosphatidylcholine (1-18:0, 2-18:1) [endoplasmic reticulum membrane] ⇌ phosphatidylcholine (1-18:0, 2-18:1) [lipid particle]

58. phosphatidylcholine (1-18:1, 2-18:1) transport, ER membrane-lipid particle (r_3738)
   phosphatidylcholine (1-18:1, 2-18:1) [endoplasmic reticulum membrane] ⇌ phosphatidylcholine (1-18:1, 2-18:1) [lipid particle]

59. phosphatidylethanolamine (1-16:0, 2-16:1) transport, ER membrane-lipid particle (r_3739)
   phosphatidylethanolamine (1-16:0, 2-16:1) [endoplasmic reticulum membrane] ⇌ phosphatidylethanolamine (1-16:0, 2-16:1) [lipid particle]

60. phosphatidylethanolamine (1-16:1, 2-16:1) transport, ER membrane-lipid particle (r_3740)
   phosphatidylethanolamine (1-16:1, 2-16:1) [endoplasmic reticulum membrane] ⇌ phosphatidylethanolamine (1-16:1, 2-16:1) [lipid particle]

61. phosphatidylethanolamine (1-18:0, 2-16:1) transport, ER membrane-lipid particle (r_3741)
   phosphatidylethanolamine (1-18:0, 2-16:1) [endoplasmic reticulum membrane] ⇌ phosphatidylethanolamine (1-18:0, 2-16:1) [lipid particle]

62. phosphatidylethanolamine (1-18:1, 2-16:1) transport, ER membrane-lipid particle (r_3742)
   phosphatidylethanolamine (1-18:1, 2-16:1) [endoplasmic reticulum membrane] ⇌ phosphatidylethanolamine (1-18:1, 2-16:1) [lipid particle]

63. phosphatidylethanolamine (1-16:0, 2-18:1) transport, ER membrane-lipid particle (r_3743)
   phosphatidylethanolamine (1-16:0, 2-18:1) [endoplasmic reticulum membrane] ⇌ phosphatidylethanolamine (1-16:0, 2-18:1) [lipid particle]

64. phosphatidylethanolamine (1-16:1, 2-18:1) transport, ER membrane-lipid particle (r_3744)
   phosphatidylethanolamine (1-16:1, 2-18:1) [endoplasmic reticulum membrane] ⇌ phosphatidylethanolamine (1-16:1, 2-18:1) [lipid particle]

65. phosphatidylethanolamine (1-18:0, 2-18:1) transport, ER membrane-lipid particle (r_3745)
   phosphatidylethanolamine (1-18:0, 2-18:1) [endoplasmic reticulum membrane] ⇌ phosphatidylethanolamine (1-18:0, 2-18:1) [lipid particle]

66. phosphatidylethanolamine (1-18:1, 2-18:1) transport, ER membrane-lipid particle (r_3746)
   phosphatidylethanolamine (1-18:1, 2-18:1) [endoplasmic reticulum membrane] ⇌ phosphatidylethanolamine (1-18:1, 2-18:1) [lipid particle]

67. 1-acylglycerophosphocholine (16:0) transport, ER membrane-lipid particle (r_3747)
   1-acylglycerophosphocholine (16:0) [endoplasmic reticulum membrane] ⇌ 1-acylglycerophosphocholine (16:0) [lipid particle]

68. 1-acylglycerophosphocholine (16:1) transport, ER membrane-lipid particle (r_3748)
   1-acylglycerophosphocholine (16:1) [endoplasmic reticulum membrane] ⇌ 1-acylglycerophosphocholine (16:1) [lipid particle]

69. 1-acylglycerophosphocholine (18:0) transport, ER membrane-lipid particle (r_3749)
   1-acylglycerophosphocholine (18:0) [endoplasmic reticulum membrane] ⇌ 1-acylglycerophosphocholine (18:0) [lipid particle]

70. 1-acylglycerophosphocholine (18:1) transport, ER membrane-lipid particle (r_3750)
   1-acylglycerophosphocholine (18:1) [endoplasmic reticulum membrane] ⇌ 1-acylglycerophosphocholine (18:1) [lipid particle]

71. 1-acylglycerophosphoethanolamine (16:0) transport, ER membrane-lipid particle (r_3751)
   1-acylglycerophosphoethanolamine (16:0) [endoplasmic reticulum membrane] ⇌ 1-acylglycerophosphoethanolamine (16:0) [lipid particle]

72. 1-acylglycerophosphoethanolamine (16:1) transport, ER membrane-lipid particle (r_3752)
   1-acylglycerophosphoethanolamine (16:1) [endoplasmic reticulum membrane] ⇌ 1-acylglycerophosphoethanolamine (16:1) [lipid particle]

73. 1-acylglycerophosphoethanolamine (18:0) transport, ER membrane-lipid particle (r_3753)
   1-acylglycerophosphoethanolamine (18:0) [endoplasmic reticulum membrane] ⇌ 1-acylglycerophosphoethanolamine (18:0) [lipid particle]

74. 1-acylglycerophosphoethanolamine (18:1) transport, ER membrane-lipid particle (r_3754)
   1-acylglycerophosphoethanolamine (18:1) [endoplasmic reticulum membrane] ⇌ 1-acylglycerophosphoethanolamine (18:1) [lipid particle]

75. phosphatidate (1-16:0, 2-18:1) transport, lipid particle-ER membrane (r_3755)
   phosphatidate (1-16:0, 2-18:1) [lipid particle] ⇌ phosphatidate (1-16:0, 2-18:1) [endoplasmic reticulum membrane]

76. phosphatidate (1-16:1, 2-18:1) transport, lipid particle-ER membrane (r_3756)
   phosphatidate (1-16:1, 2-18:1) [lipid particle] ⇌ phosphatidate (1-16:1, 2-18:1) [endoplasmic reticulum membrane]

77. phosphatidate (1-18:0, 2-18:1) transport, lipid particle-ER membrane (r_3757)
   phosphatidate (1-18:0, 2-18:1) [lipid particle] ⇌ phosphatidate (1-18:0, 2-18:1) [endoplasmic reticulum membrane]

78. phosphatidate (1-18:1, 2-18:1) transport, lipid particle-ER membrane (r_3758)
   phosphatidate (1-18:1, 2-18:1) [lipid particle] ⇌ phosphatidate (1-18:1, 2-18:1) [endoplasmic reticulum membrane]